Lactobacillus sakei strain WiKim0063 (Tjmoutinho/Lactobacillus): Glycolysis / Gluconeogenesis
Organism: Latilactobacillus sakei
22 reactions and 27 genes.
The model file names no subsystems; reactions are grouped by the subsystem or pathway that their identifiers have in BiGG, VMH, KEGG or MetaCyc, so a group may be only a fragment of its pathway.

1. ITP:oxaloacetate carboxy-lyase (adding ITP; phosphoenolpyruvate-forming), EC 4.1.1.32
   Oxaloacetate + ITP <-> CO2 + Phosphoenolpyruvate + IDP  (cytosol)
   Genes: 1599__SBML_DOT7SBML_DOT__peg_._240

2. ATP:pyruvate 2-O-phosphotransferase, EC 2.7.1.40
   ATP + Pyruvate <-> ADP + Phosphoenolpyruvate + H+  (cytosol)
   Genes: 1599__SBML_DOT7SBML_DOT__peg_._645

3. 2-phospho-D-glycerate hydro-lyase (phosphoenolpyruvate-forming), EC 4.2.1.11
   2-Phospho-D-glycerate <-> H2O + Phosphoenolpyruvate  (cytosol)
   Genes: 1599__SBML_DOT7SBML_DOT__peg_._163

4. Salicin 6-phosphate glucohydrolase, EC 3.2.1.86
   H2O + Salicin-6P -> beta-D-Glucose 6-phosphate + Saligenin  (cytosol)
   Genes: (1599__SBML_DOT7SBML_DOT__peg_._1150 or 1599__SBML_DOT7SBML_DOT__peg_._1677) or (1599__SBML_DOT7SBML_DOT__peg_._1150 or 1599__SBML_DOT7SBML_DOT__peg_._1677)

5. beta-D-Glucose 6-phosphate ketol-isomerase, EC 5.3.1.9
   beta-D-Glucose 6-phosphate <-> D-fructose-6-phosphate  (cytosol)
   Genes: 1599__SBML_DOT7SBML_DOT__peg_._799

6. ATP:beta-D-glucose 6-phosphotransferase, EC 2.7.1.1, 2.7.1.2
   ATP + beta-D-Glucose <-> ADP + H+ + beta-D-Glucose 6-phosphate  (cytosol)
   Genes: 1599__SBML_DOT7SBML_DOT__peg_._944

7. alpha-D-Glucose 6-phosphate ketol-isomerase, EC 5.1.3.15, 5.3.1.9
   D-glucose-6-phosphate <-> beta-D-Glucose 6-phosphate  (cytosol)
   Genes: 1599__SBML_DOT7SBML_DOT__peg_._799

8. D-Glyceraldehyde-3-phosphate:NAD+ oxidoreductase(phosphorylating), EC 1.2.1.12, 1.2.1.59
   NAD + Phosphate + Glyceraldehyde3-phosphate <-> NADH + H+ + 1,3-Bisphospho-D-glycerate  (cytosol)
   Genes: 1599__SBML_DOT7SBML_DOT__peg_._160

9. ATP:3-phospho-D-glycerate 1-phosphotransferase, EC 2.7.2.3
   ATP + 3-Phosphoglycerate <-> ADP + 1,3-Bisphospho-D-glycerate  (cytosol)
   Genes: 1599__SBML_DOT7SBML_DOT__peg_._161

10. 3-phospho-D-glycerate 1,2-phosphomutase, EC 5.4.2.1, 5.4.2.4
   H+ + 1,3-Bisphospho-D-glycerate <-> DPG  (cytosol)
   Genes: 1599__SBML_DOT7SBML_DOT__peg_._83

11. GTP:oxaloacetate carboxy-lyase (adding GTP;phosphoenolpyruvate-forming), EC 4.1.1.32
   Oxaloacetate + GTP -> CO2 + GDP + Phosphoenolpyruvate  (cytosol)
   Genes: 1599__SBML_DOT7SBML_DOT__peg_._240

12. (S)-Lactate:NAD+ oxidoreductase, EC 1.1.1.27
   NAD + L-Lactate <-> NADH + Pyruvate + H+  (cytosol)
   Genes: (1599__SBML_DOT7SBML_DOT__peg_._1222 or 1599__SBML_DOT7SBML_DOT__peg_._6) or (1599__SBML_DOT7SBML_DOT__peg_._1222 or 1599__SBML_DOT7SBML_DOT__peg_._6)

13. pyruvate:thiamin diphosphate acetaldehydetransferase (decarboxylating), EC 1.2.4.1, 2.2.1.6, 4.1.1.1
   Pyruvate + TPP + H+ -> CO2 + 2-Hydroxyethyl-ThPP  (cytosol)
   Genes: 1599__SBML_DOT7SBML_DOT__peg_._596 or (1599__SBML_DOT7SBML_DOT__peg_._696 and 1599__SBML_DOT7SBML_DOT__peg_._697)

14. 2-(alpha-Hydroxyethyl)thiamine diphosphate:lipoamide, EC 1.2.4.1
   Lipoamide + 2-Hydroxyethyl-ThPP <-> TPP + S-Acetyldihydrolipoamide  (cytosol)
   Genes: 1599__SBML_DOT7SBML_DOT__peg_._696 and 1599__SBML_DOT7SBML_DOT__peg_._697

15. acetyl-CoA:enzyme N6-(dihydrolipoyl)lysine S-acetyltransferase, EC 2.3.1.12
   Acetyl-CoA + Dihydrolipoamide <-> CoA + S-Acetyldihydrolipoamide  (cytosol)
   Genes: 1599__SBML_DOT7SBML_DOT__peg_._695

16. D-glyceraldehyde-3-phosphate aldose-ketose-isomerase, EC 5.3.1.1
   Glyceraldehyde3-phosphate <-> Glycerone-phosphate  (cytosol)
   Genes: 1599__SBML_DOT7SBML_DOT__peg_._162

17. D-Glucose-1-phosphate:D-glucose-1-phosphate 6-phosphotransferase, EC 2.7.1.41
   2 H+ + 2 Glucose-1-phosphate <-> D-Glucose + alpha-D-glucose-1,6-biphosphate  (cytosol)
   Genes: 1599__SBML_DOT7SBML_DOT__peg_._1807

18. D-glucose 1-epimerase, EC 5.1.3.3
   D-Glucose <-> beta-D-Glucose  (cytosol)
   Genes: 1599__SBML_DOT7SBML_DOT__peg_._2016 or 1599__SBML_DOT7SBML_DOT__peg_._329

19. Arbutin 6-phosphate glucohydrolase, EC 3.2.1.86
   H2O + Arbutin-6P -> Quinol + beta-D-Glucose 6-phosphate  (cytosol)
   Genes: (1599__SBML_DOT7SBML_DOT__peg_._1150 or 1599__SBML_DOT7SBML_DOT__peg_._1677) or (1599__SBML_DOT7SBML_DOT__peg_._1150 or 1599__SBML_DOT7SBML_DOT__peg_._1677)

20. 2-Phospho-D-glycerate 2,3-phosphomutase, EC 5.4.2.1, 5.4.2.11, 5.4.2.12
   2-Phospho-D-glycerate <-> 3-Phosphoglycerate  (cytosol)
   Genes: 1599__SBML_DOT7SBML_DOT__peg_._1588 or 1599__SBML_DOT7SBML_DOT__peg_._1700

21. Ethanol:NAD+ oxidoreductase, EC 1.1.1.1, 1.1.1.71
   NAD + Ethanol <-> NADH + H+ + Acetaldehyde  (cytosol)
   Genes: (1599__SBML_DOT7SBML_DOT__peg_._105 or 1599__SBML_DOT7SBML_DOT__peg_._1320 or 1599__SBML_DOT7SBML_DOT__peg_._1889 or 1599__SBML_DOT7SBML_DOT__peg_._534) or (1599__SBML_DOT7SBML_DOT__peg_._105 or 1599__SBML_DOT7SBML_DOT__peg_._1320 or 1599__SBML_DOT7SBML_DOT__peg_._1889 or 1599__SBML_DOT7SBML_DOT__peg_._534)

22. alpha-D-Glucose 1-phosphate 1,6-phosphomutase, EC 5.4.2.2, 5.4.2.5
   Glucose-1-phosphate <-> D-glucose-6-phosphate  (cytosol)
   Genes: 1599__SBML_DOT7SBML_DOT__peg_._2015

Genes: 1599__SBML_DOT7SBML_DOT__peg_._696, 1599__SBML_DOT7SBML_DOT__peg_._697, 1599__SBML_DOT7SBML_DOT__peg_._240, 1599__SBML_DOT7SBML_DOT__peg_._645, 1599__SBML_DOT7SBML_DOT__peg_._1150, 1599__SBML_DOT7SBML_DOT__peg_._1677, 1599__SBML_DOT7SBML_DOT__peg_._160, 1599__SBML_DOT7SBML_DOT__peg_._799, 1599__SBML_DOT7SBML_DOT__peg_._1222, 1599__SBML_DOT7SBML_DOT__peg_._6, 1599__SBML_DOT7SBML_DOT__peg_._162, 1599__SBML_DOT7SBML_DOT__peg_._695, 1599__SBML_DOT7SBML_DOT__peg_._944, 1599__SBML_DOT7SBML_DOT__peg_._1807, 1599__SBML_DOT7SBML_DOT__peg_._161, 1599__SBML_DOT7SBML_DOT__peg_._1588, 1599__SBML_DOT7SBML_DOT__peg_._1700, 1599__SBML_DOT7SBML_DOT__peg_._105, 1599__SBML_DOT7SBML_DOT__peg_._1320, 1599__SBML_DOT7SBML_DOT__peg_._1889, 1599__SBML_DOT7SBML_DOT__peg_._534, 1599__SBML_DOT7SBML_DOT__peg_._596, 1599__SBML_DOT7SBML_DOT__peg_._163, 1599__SBML_DOT7SBML_DOT__peg_._83, 1599__SBML_DOT7SBML_DOT__peg_._2015, 1599__SBML_DOT7SBML_DOT__peg_._2016, 1599__SBML_DOT7SBML_DOT__peg_._329